# Cardiolipin Biosynthesis CL(16:1(9Z)/16:1(11Z)/16:1(9Z)/24:1(9Z)) (SMP0011955, PW012813)

Organism: Saccharomyces cerevisiae
Category: Metabolic

## Description
The biosynthesis of cardiolipin (CL) begins in the endoplasmic reticulum. Glycerone phosphate interacts with an NADPH resulting in the release of NADP and glycerol 3-phosphate. Glycerol 3-phosphate reacts with glycerol-3-phosphate O-acyltransferase resulting in the release of 1-acyl-sn-glycerol 3-phosphate (lysophosphatidic acid or LysoPA). The resulting compound reacts with an acyl-CoA via lysophosphatidate acyltransferase, resulting in the release of a phosphatidic acid (PA or 1,2-diacyl-sn-glycerol 3-phosphate). Phosphatidic acid is transported to the mitochondrial outer membrane. Once in, it gets transported into the mitochondrial inner membrane. The phosphatidic acid reacts with cytidine triphosphate through a phosphatidate cytidyltransferase resulting in the release of a CDP-diacylglycerol (CDP-DG). The resulting compound reacts with a glycerol 3-phosphate through a CDP-diacylglycerol-glycerol-3-phosphate 3-phosphatidyltransferase resulting in the release of cytidine monophosphate and phosphatidylglycerophosphate (PGP). PGP reacts with phosphatidylglycerophosphatase GEP4 resulting in the release of phosphatidylglycerol (PG). PG reacts with a CDP-DG through a cardiolipin synthase resulting in the release of CL and cytidine monophosphate. Cardiolipin remodelling begins with the removal of an acyl chain to form 1-monolysocardiolipin (1-MLCL) via the lipase Cld1p. This is followed by the enzyme Taz1p transferring an acyl chain from a phospholipid (e.g. phosphatidylcholine) to reform cardiolipin.

## Proteins
Glycerol-3-phosphate O-acyltransferase 2 (GPT2, P36148); Glycerol-3-phosphate O-acyltransferase 1 (SCT1, P32784); acyl-CoA:lyso-phospholipid acyltransferase (ALE1, Q08548); Probable 1-acyl-sn-glycerol-3-phosphate acyltransferase (SLC1, P33333); Lipase 4 (TGL4, P36165); Lysophosphatidic acid:oleoyl-CoA acyltransferase 1 (LOA1, Q06508); Lipase 5 (TGL5, Q12043); CDP-diacylglycerol--glycerol-3-phosphate 3-phosphatidyltransferase (PGS1, P25578); Phosphatidate cytidylyltransferase, mitochondrial (TAM41, P53230); Phosphatidylglycerophosphatase GEP4, mitochondrial (GEP4, P38812); Protein UPS1, mitochondrial (UPS1, Q05776); Mitochondrial distribution and morphology protein 34 (MDM34, P53083); Phosphatidate cytidylyltransferase (CDS1, P38221); Mitochondrial distribution and morphology protein 35 (MDM35, O60200); Maintenance of mitochondrial morphology protein 1 (MMM1, P41800); Mitochondrial distribution and morphology protein 10 (MDM10, P18409); Mitochondrial distribution and morphology protein 12 (MDM12, Q92328); Cardiolipin synthase (CMP-forming) (CRD1, Q07560); lipase Cldp1 (CENPK1137D_3078, N1P9W4); transacylase Taz1p (CENPK1137D_1833, N1NWI7)

## Metabolites
(2E)-Hexadecenoyl-CoA; 1-MLCL(0:0/16:0/16:0/16:0); 1-palmitoylglycerol 3-phosphate; 2-MLCL(16:0/16:0/16:0/0:0); CDP-DG(16:1(9Z)/16:1(11Z)); CDP-DG(16:1(9Z)/24:1(9Z)); CL(16:1(9Z)/16:1(11Z)/16:1(9Z)/24:1(9Z)); Coenzyme A; Cytidine monophosphate; Cytidine triphosphate; Glycerol 3-phosphate; Glycerone phosphate; Hydrogen Ion; NADP; NADPH; PA(16:1(9Z)/16:1(11Z)); PG(16:1(9Z)/16:1(11Z)); PGP(16:1(9Z)/16:1(11Z)); Palmityl-CoA; Phosphate; Pyrophosphate; Water

## Steps
1. Hydrogen Ion + Glycerone phosphate + NADPH => NADP + Glycerol 3-phosphate
2. (2E)-Hexadecenoyl-CoA + Glycerol 3-phosphate => Coenzyme A + 1-palmitoylglycerol 3-phosphate; enzyme: Glycerol-3-phosphate O-acyltransferase (GPT2, SCT1)
3. Palmityl-CoA + 1-palmitoylglycerol 3-phosphate => Coenzyme A + PA(16:1(9Z)/16:1(11Z)); enzyme: oleoyl-CoA: lysophosphatidate acyltransferase (LOA1, ALE1, TGL4, SLC1, TGL5)
4. Transport: PA(16:1(9Z)/16:1(11Z)) [Endoplasmic Reticulum] => PA(16:1(9Z)/16:1(11Z)) [Mitochondrial Outer Membrane]; transporter: ERMES COMPLEX (MMM1, MDM12, MDM10, MDM34)
5. Transport: PA(16:1(9Z)/16:1(11Z)) [Mitochondrial Outer Membrane] => PA(16:1(9Z)/16:1(11Z)) [Inner Membrane]; transporter: Ups1/Mdm35p heterodimer (UPS1, MDM35)
6. Cytidine triphosphate + Hydrogen Ion + PA(16:1(9Z)/16:1(11Z)) => CDP-DG(16:1(9Z)/16:1(11Z)) + Pyrophosphate; enzyme: Phosphatidate cytidylyltransferase (CDS1, TAM41); EC 2.7.7.41
7. CDP-DG(16:1(9Z)/16:1(11Z)) + Glycerol 3-phosphate => Cytidine monophosphate + Hydrogen Ion + PGP(16:1(9Z)/16:1(11Z)); enzyme: CDP-diacylglycerol--glycerol-3-phosphate 3-phosphatidyltransferase (PGS1); EC 2.7.8.5
8. Water + PGP(16:1(9Z)/16:1(11Z)) => Phosphate + PG(16:1(9Z)/16:1(11Z)); enzyme: Phosphatidylglycerophosphatase GEP4, mitochondrial (GEP4); EC 3.1.3.27
9. CDP-DG(16:1(9Z)/24:1(9Z)) + PG(16:1(9Z)/16:1(11Z)) => Cytidine monophosphate + Hydrogen Ion + CL(16:1(9Z)/16:1(11Z)/16:1(9Z)/24:1(9Z)); enzyme: Cardiolipin synthase (CMP-forming) (CRD1); EC 2.7.8.41
10. CL(16:1(9Z)/16:1(11Z)/16:1(9Z)/24:1(9Z)) => CL(16:1(9Z)/16:1(11Z)/16:1(9Z)/24:1(9Z)) (the change is not specified)
11. CL(16:1(9Z)/16:1(11Z)/16:1(9Z)/24:1(9Z)) => 1-MLCL(0:0/16:0/16:0/16:0); enzyme: lipase Cldp1 (CENPK1137D_3078)
12. 1-MLCL(0:0/16:0/16:0/16:0) => 2-MLCL(16:0/16:0/16:0/0:0)
13. 2-MLCL(16:0/16:0/16:0/0:0) => 2-MLCL(16:0/16:0/16:0/0:0) (the change is not specified)
14. 2-MLCL(16:0/16:0/16:0/0:0) => CL(16:1(9Z)/16:1(11Z)/16:1(9Z)/24:1(9Z)); enzyme: transacylase Taz1p (CENPK1137D_1833)

## References
PMID 24184646